One subsystem of Leptolyngbya_sp.O-77 (paromita98/RECONSTRUCTION-OF-GENOME-SCALE-METABOLIC-MODEL), a genome-scale metabolic model of an organism or community that the file does not name: 3 reactions and 3 genes.

reaction | equation | compartment | EC | gene rule | PMID
Acetyl-CoA carbon-dioxide ligase | Acetyl-CoA + carboxybiotin -> Malonyl-CoA + BIOT | cytosol | 2.1.3.15 | NZ_AP017367_1_1452837_1451884 and NZ_AP017367_1_3870045_3870905 | -
biotin-carboxyl-carrier-protein:carbon-dioxide ligase (ADP-forming) | ATP + H2CO3 + Holo-[carboxylase] -> Phosphate + H+ + ADP + Carboxybiotin-carboxyl-carrier protein | cytosol | 6.3.4.14 | NZ_AP017367_1_1117856_1116519 | -
Acetyl-CoA:carbon-dioxide ligase (ADP-forming) | Acetyl-CoA + Carboxybiotin-carboxyl-carrier protein -> Malonyl-CoA + Holo-[carboxylase] | cytosol | 2.1.3.15 | NZ_AP017367_1_1452837_1451884 and NZ_AP017367_1_3870045_3870905 | -

Genes: NZ_AP017367_1_1452837_1451884, NZ_AP017367_1_3870045_3870905, NZ_AP017367_1_1117856_1116519

Subsystem: biotin-carboxyl carrier protein assembly